A KEGG organism pathway
Organism: 'Nostoc azollae' 0708 (Prokaryotes > Bacteria > Cyanobacteriota > Trichormus)
Genes are placed on KEGG's reference pathway by orthology. The organism may not use every step.
Only part of this genome's gene assignments is listed here.

[Reaction sequence 1]
1) IMP => Xanthosine 5'-phosphate. IMP + NAD+ + H2O <=> Xanthosine 5'-phosphate + NADH + H+ (R01130, EC 1.1.1.205). Catalysed by IMP dehydrogenase: Aazo_3501.
2) Xanthosine 5'-phosphate => GMP. ATP + Xanthosine 5'-phosphate + Ammonia <=> AMP + Diphosphate + GMP (R01230, EC 6.3.5.2). Catalysed by GMP synthase (glutamine-hydrolysing): Aazo_1556. Alternatively: ATP + Xanthosine 5'-phosphate + L-Glutamine + H2O <=> AMP + Diphosphate + GMP + L-Glutamate (R01231, EC 6.3.5.2). Catalysed by GMP synthase (glutamine-hydrolysing): Aazo_1556.
3) GMP <=> GDP. ATP + GMP <=> ADP + GDP (R00332, EC 2.7.4.8). Catalysed by guanylate kinase: Aazo_4981.
4) GDP <=> GTP. ATP + GDP <=> ADP + GTP (R00330, EC 2.7.4.6). Catalysed by nucleoside-diphosphate kinase: Aazo_1845.

[Reaction sequence 2]
1) UMP <=> UDP. ATP + UMP <=> ADP + UDP (R00158, EC 2.7.4.22). Catalysed by uridylate kinase: Aazo_0066.
2) UDP <=> UTP. ATP + UDP <=> ADP + UTP (R00156, EC 2.7.4.6). Catalysed by nucleoside-diphosphate kinase: Aazo_1845.
3) UTP => CTP. ATP + UTP + Ammonia <=> ADP + Orthophosphate + CTP (R00571, EC 6.3.4.2). Catalysed by CTP synthase: Aazo_4054. Alternatively: ATP + UTP + L-Glutamine + H2O <=> ADP + Orthophosphate + CTP + L-Glutamate (R00573, EC 6.3.4.2). Catalysed by CTP synthase: Aazo_4054.
4) CTP <=> CDP. ATP + CDP <=> ADP + CTP (R00570, EC 2.7.4.6). Catalysed by nucleoside-diphosphate kinase: Aazo_1845.

[Reaction sequence 3]
1) IMP => N6-(1,2-Dicarboxyethyl)-AMP. GTP + IMP + L-Aspartate <=> GDP + Orthophosphate + N6-(1,2-Dicarboxyethyl)-AMP (R01135, EC 6.3.4.4). Catalysed by adenylosuccinate synthase: Aazo_3524.
2) N6-(1,2-Dicarboxyethyl)-AMP => AMP. N6-(1,2-Dicarboxyethyl)-AMP <=> Fumarate + AMP (R01083, EC 4.3.2.2). Catalysed by adenylosuccinate lyase: Aazo_2094.
3) AMP <=> ADP. ATP + AMP <=> 2 ADP (R00127, EC 2.7.4.3). Catalysed by adenylate kinase: Aazo_2578.
4) ADP <=> ATP. ATP + NDP <=> ADP + Nucleoside triphosphate (R00331, EC 2.7.4.6). Catalysed by nucleoside-diphosphate kinase: Aazo_1845.

[Reaction sequence 4 (genes listed for only part of it)]
1) ADP => dADP. Reaction R02017.
2) dADP <=> dATP. ATP + dADP <=> ADP + dATP (R01137, EC 2.7.4.6). Catalysed by nucleoside-diphosphate kinase: Aazo_1845.
3) New starting compound: GDP => dGDP. Reaction R02019.
4) dGDP <=> dGTP. ATP + dGDP <=> ADP + dGTP (R01857, EC 2.7.4.6). Catalysed by nucleoside-diphosphate kinase: Aazo_1845.
5) New starting compound: CDP => dCDP. Reaction R02024.
6) dCDP <=> dCTP. ATP + dCDP <=> ADP + dCTP (R02326, EC 2.7.4.6). Catalysed by nucleoside-diphosphate kinase: Aazo_1845.
7) New starting compound: UDP <=> dUDP. Reaction R02018.
8) dUDP <=> dUTP. ATP + dUDP <=> ADP + dUTP (R02331, EC 2.7.4.6). Catalysed by nucleoside-diphosphate kinase: Aazo_1845.

[Reaction sequence 5 (genes listed for only part of it)]
1) UDP <=> dUDP. Reaction R02018.
2) dUDP <=> dUTP. Reaction R02331 (Aazo_1845), as in step 8 of reaction sequence 4.
3) dUTP => dUMP. Reaction R02100.
4) dUMP => dTMP. dUMP + 5,10-Methylenetetrahydrofolate <=> Dihydrofolate + dTMP (R02101, EC 2.1.1.45). Catalysed by thymidylate synthase: Aazo_5011.
5) dTMP => dTDP. ATP + dTMP <=> ADP + dTDP (R02094, EC 2.7.4.9). Catalysed by dTMP kinase: Aazo_3024.
6) dTDP <=> dTTP. ATP + dTDP <=> ADP + dTTP (R02093, EC 2.7.4.6). Catalysed by nucleoside-diphosphate kinase: Aazo_1845.

[Reaction sequence 6 (genes listed for only part of it)]
1) AMP => IMP. Reaction R00181.
2) IMP => Inosine. IMP + H2O <=> Inosine + Orthophosphate (R01126, EC 3.1.3.5). Catalysed by 5'/3'-nucleotidase: Aazo_3256.
3) From the substrate of step 1: AMP => Adenosine. AMP + H2O <=> Adenosine + Orthophosphate (R00183, EC 3.1.3.5). Catalysed by 5'/3'-nucleotidase: Aazo_3256.
4) Adenosine => Inosine. Adenosine + H2O <=> Inosine + Ammonia (R01560, EC 3.5.4.4). Catalysed by adenosine deaminase: Aazo_1550; purine-nucleoside/S-methyl-5'-thioadenosine phosphorylase / adenosine deaminase: Aazo_2759.
5) Inosine <=> Hypoxanthine. Inosine + Orthophosphate <=> Hypoxanthine + alpha-D-Ribose 1-phosphate (R01863, EC 2.4.2.1). Catalysed by purine-nucleoside/S-methyl-5'-thioadenosine phosphorylase / adenosine deaminase: Aazo_2759.
6) Hypoxanthine => Xanthine. Reaction R01768 or R01769.
7) Xanthine => Urate. Reaction R02103 or R02107.

[Reaction sequence 7 (genes listed for only part of it)]
1) GMP => Guanosine. GMP + H2O <=> Guanosine + Orthophosphate (R01227, EC 3.1.3.5). Catalysed by 5'/3'-nucleotidase: Aazo_3256.
2) Guanosine <=> Guanine. Guanosine + Orthophosphate <=> Guanine + alpha-D-Ribose 1-phosphate (R02147, EC 2.4.2.1). Catalysed by purine-nucleoside/S-methyl-5'-thioadenosine phosphorylase / adenosine deaminase: Aazo_2759.
3) Guanine => Xanthine. Reaction R01676.
4) Xanthine => Urate. Reaction R02103 or R02107.

[Further reactions]
- Adenine <=> AMP. AMP + Diphosphate <=> Adenine + 5-Phospho-alpha-D-ribose 1-diphosphate (R00190, EC 2.4.2.7). Catalysed by adenine phosphoribosyltransferase: Aazo_2323.
- dGMP => Deoxyguanosine. dGMP + H2O <=> Deoxyguanosine + Orthophosphate (R01968, EC 3.1.3.5). Catalysed by 5'/3'-nucleotidase: Aazo_3256.
- dGMP <=> dGDP. ATP + dGMP <=> ADP + dGDP (R02090, EC 2.7.4.8). Catalysed by guanylate kinase: Aazo_4981.
- Cytosine => Uracil. Cytosine + H2O <=> Uracil + Ammonia (R00974, EC 3.5.4.1). Catalysed by cytosine/creatinine deaminase: Aazo_1414.
- Uracil => UMP. UMP + Diphosphate <=> Uracil + 5-Phospho-alpha-D-ribose 1-diphosphate (R00966, EC 2.4.2.9). Catalysed by uracil phosphoribosyltransferase: Aazo_0992; pyrimidine operon attenuation protein / uracil phosphoribosyltransferase: Aazo_2177.
- UMP => Uridine. UMP + H2O <=> Uridine + Orthophosphate (R00963, EC 3.1.3.5). Catalysed by 5'/3'-nucleotidase: Aazo_3256.
- CMP => Cytidine. CMP + H2O <=> Cytidine + Orthophosphate (R00511, EC 3.1.3.5). Catalysed by 5'/3'-nucleotidase: Aazo_3256.
- CMP <=> CDP. ATP + CMP <=> ADP + CDP (R00512, EC 2.7.4.25). Catalysed by pantoate ligase / CMP/dCMP kinase: Aazo_4282.
- dCMP => dUMP. dCMP + H2O <=> dUMP + Ammonia (R01663, EC 3.5.4.12). Catalysed by dCMP deaminase: Aazo_5014.
- dUMP => dUDP. ATP + dUMP <=> ADP + dUDP (R02098, EC 2.7.4.9). Catalysed by dTMP kinase: Aazo_3024.
- dUMP => Deoxyuridine. dUMP + H2O <=> Deoxyuridine + Orthophosphate (R02102, EC 3.1.3.5). Catalysed by 5'/3'-nucleotidase: Aazo_3256.
- dCMP => Deoxycytidine. dCMP + H2O <=> Deoxycytidine + Orthophosphate (R01664, EC 3.1.3.5). Catalysed by 5'/3'-nucleotidase: Aazo_3256.
- dCMP <=> dCDP. ATP + dCMP <=> ADP + dCDP (R01665, EC 2.7.4.25). Catalysed by pantoate ligase / CMP/dCMP kinase: Aazo_4282.
- dTMP => Thymidine. dTMP + H2O <=> Thymidine + Orthophosphate (R01569, EC 3.1.3.5). Catalysed by 5'/3'-nucleotidase: Aazo_3256.
- dTTP => dTMP. dTTP + H2O <=> dTMP + Diphosphate (R11323, EC 3.6.1.-). Catalysed by nucleoside triphosphate pyrophosphatase: Aazo_0095.
- Adenosine <=> Adenine. Adenosine + Orthophosphate <=> Adenine + alpha-D-Ribose 1-phosphate (R01561, EC 2.4.2.1). Catalysed by purine-nucleoside/S-methyl-5'-thioadenosine phosphorylase / adenosine deaminase: Aazo_2759.
- Xanthosine 5'-phosphate => Xanthosine. Xanthosine 5'-phosphate + H2O <=> Xanthosine + Orthophosphate (R02719, EC 3.1.3.5). Catalysed by 5'/3'-nucleotidase: Aazo_3256.
- ATP => dATP. dATP + Thioredoxin disulfide + H2O <=> ATP + Thioredoxin (R02014, EC 1.17.4.2). Catalysed by ribonucleotide reductase, class II: Aazo_1083.
- GTP => dGTP. dGTP + Thioredoxin disulfide + H2O <=> GTP + Thioredoxin (R02020, EC 1.17.4.2). Catalysed by ribonucleotide reductase, class II: Aazo_1083.
- UTP => UMP. UTP + H2O <=> UMP + Diphosphate (R00662, EC 3.6.1.-). Catalysed by nucleoside triphosphate pyrophosphatase: Aazo_0095.
- UTP => dUTP. dUTP + Thioredoxin disulfide + H2O <=> UTP + Thioredoxin (R02023, EC 1.17.4.2). Catalysed by ribonucleotide reductase, class II: Aazo_1083.
- CTP => CMP. CTP + H2O <=> CMP + Diphosphate (R00515, EC 3.6.1.-). Catalysed by nucleoside triphosphate pyrophosphatase: Aazo_0095.
- CTP => dCTP. dCTP + Thioredoxin disulfide + H2O <=> CTP + Thioredoxin (R02022, EC 1.17.4.2). Catalysed by ribonucleotide reductase, class II: Aazo_1083.
- XTP => Xanthosine 5'-phosphate. XTP + H2O <=> Xanthosine 5'-phosphate + Diphosphate (R02720, EC 3.6.1.66). Catalysed by XTP/dITP diphosphohydrolase: Aazo_0037.
- dIDP <=> dITP. ATP + dIDP <=> ADP + dITP (R03530, EC 2.7.4.6). Catalysed by nucleoside-diphosphate kinase: Aazo_1845.
- dITP => 2'-Deoxyinosine 5'-phosphate. dITP + H2O <=> 2'-Deoxyinosine 5'-phosphate + Diphosphate (R03531, EC 3.6.1.66). Catalysed by XTP/dITP diphosphohydrolase: Aazo_0037.
- 2'-Deoxyinosine 5'-phosphate => Deoxyinosine. 2'-Deoxyinosine 5'-phosphate + H2O <=> Deoxyinosine + Orthophosphate (R12958, EC 3.1.3.5). Catalysed by 5'/3'-nucleotidase: Aazo_3256.
- IDP <=> ITP. ATP + IDP <=> ADP + ITP (R00722, EC 2.7.4.6). Catalysed by nucleoside-diphosphate kinase: Aazo_1845.
- dAMP <=> dADP. ATP + dAMP <=> ADP + dADP (R01547, EC 2.7.4.3). Catalysed by adenylate kinase: Aazo_2578.
- dAMP => Deoxyadenosine. dAMP + H2O <=> Deoxyadenosine + Orthophosphate (R02088, EC 3.1.3.5). Catalysed by 5'/3'-nucleotidase: Aazo_3256.
- Deoxyadenosine => Deoxyinosine. Deoxyadenosine + H2O <=> Deoxyinosine + Ammonia (R02556, EC 3.5.4.4). Catalysed by adenosine deaminase: Aazo_1550.

This pathway is Nucleotide metabolism - 'Nostoc azollae' 0708.
KEGG pathway naz01232
Class: Pathway map

[Modules complete in this genome]
- Adenine ribonucleotide biosynthesis, IMP => ADP,ATP (M00049)
- Guanine ribonucleotide biosynthesis, IMP => GDP,GTP (M00050)
- Pyrimidine ribonucleotide biosynthesis, UMP => UDP/UTP,CDP/CTP (M00052)
